Cardiolipin Biosynthesis CL(16:0/16:0/16:0/18:0) (PW012402)

Organism: Saccharomyces cerevisiae S288C
Source: YMDB

Reactions of these enzymes among the pathway's metabolites
1. PA(16:0/16:0) + hydron + Cytidine triphosphate => Pyrophosphate + CDP-DG(16:0/16:0); enzyme: Phosphatidate cytidylyltransferase (CDS1), Phosphatidate cytidylyltransferase, mitochondrial (TAM41)
2. CDP-DG(16:0/16:0) + Glycerol 3-phosphate => PGP(16:0/16:0) + hydron + Cytidine monophosphate; enzyme: CDP-diacylglycerol--glycerol-3-phosphate 3-phosphatidyltransferase (PGS1)
3. PGP(16:0/16:0) + water => phosphate + PG(16:0/16:0); enzyme: Phosphatidylglycerophosphatase GEP4, mitochondrial (GEP4)
4. PG(16:0/16:0) + CDP-DG(16:0/18:0) => Cytidine monophosphate + Hydrogen Ion + CL(16:0/16:0/16:0/18:0); enzyme: Cardiolipin synthase (CRD1)
5. CL(16:0/16:0/16:0/18:0) => 1-MLCL(0:0/16:0/16:0/18:0); enzyme: Cld1p (N1P9W4)
6. 2-MLCL(16:0/16:0/18:0/0:0) => CL(16:0/16:0/16:0/18:0); enzyme: Taz1p (N1NWI7)

Proteins
Probable 1-acyl-sn-glycerol-3-phosphate acyltransferase (SLC1, YDL052C, P33333); Glycerol-3-phosphate O-acyltransferase 1 (GPT1, YBL011W, P32784); Glycerol-3-phosphate O-acyltransferase 2 (GPT2, YKR067W, P36148); Lysophospholipid acyltransferase (ALE1, YOR175C, Q08548); CDP-diacylglycerol--glycerol-3-phosphate 3-phosphatidyltransferase (PGS1, YCL004W, P25578); Phosphatidate cytidylyltransferase (CDS1, YBR029C, P38221); Cardiolipin synthase (CRD1, YDL142C, Q07560); Lipase 5 (TGL5, YOR081C, Q12043); Lipase 4 (TGL4, YKR089C, P36165); Phosphatidylglycerophosphatase GEP4, mitochondrial (GEP4, YHR100C, P38812); Taz1p (N1NWI7); Cld1p (N1P9W4); Mitochondrial distribution and morphology protein 35 (MDM35, YKL053C-A, O60200); Mitochondrial distribution and morphology protein 10 (MDM10, YAL010C, P18409); Maintenance of mitochondrial morphology protein 1 (MMM1, YLL006W, P41800); Mitochondrial distribution and morphology protein 34 (MDM34, YGL219C, P53083); Phosphatidate cytidylyltransferase, mitochondrial (TAM41, YGR046W, P53230); Protein UPS1, mitochondrial (UPS1, YLR193C, Q05776); Lysophosphatidic acid:oleoyl-CoA acyltransferase 1 (LOA1, YPR139C, Q06508); Mitochondrial distribution and morphology protein 12 (MDM12, YOL009C, Q92328)

Metabolites
Coenzyme A; Glycerol 3-phosphate; Pyrophosphate; LPA(16:0/0:0); Cytidine triphosphate; Palmityl-CoA; Dihydroxyacetone phosphate; Cytidine monophosphate; NADPH; NADP; hexadec-2-enoyl-CoA; palmitoyl-CoA; hydron; water; phosphate; PA(16:0/16:0); PA(16:0/16:1(9Z)); CL(16:0/16:0/16:0/18:0); 1-MLCL(0:0/16:0/16:0/18:0); 2-MLCL(16:0/16:0/18:0/0:0); CDP-DG(16:0/16:0); CDP-DG(16:0/18:0); PGP(16:0/16:0); PG(16:0/16:0); Glycerone phosphate